Histidine metabolism in Streptococcus agalactiae SA20 06
Subsystem of AGORA2 Streptococcus agalactiae SA20 06, a genome-scale metabolic model of Streptococcus agalactiae SA20 06, version 2.01. It holds 9 reactions and 1 gene.

1. ATP phosphoribosyltransferase (ATPPRT), EC 2.4.2.17
   ATP + 5-Phospho-alpha-D-ribose 1-diphosphate => Diphosphate + 1-(5-Phosphoribosyl)-ATP  (cytosol)

2. phosphoribosyl-ATP pyrophosphatase (PRATPP), EC 3.6.1.31
   H2O + 1-(5-Phosphoribosyl)-ATP => H+ + Diphosphate + 1-(5-Phosphoribosyl)-AMP  (cytosol)

3. phosphoribosyl-AMP cyclohydrolase (PRAMPC), EC 3.5.4.19
   H2O + 1-(5-Phosphoribosyl)-AMP => 1-(5-Phosphoribosyl)-5-[(5-phosphoribosylamino)methylideneamino]imidazole-4-carboxamide  (cytosol)

4. 1-(5-phosphoribosyl)-5-[(5-phosphoribosylamino)methylideneamino)imidazole-4-carboxamide isomerase (PRMICI), EC 5.3.1.16
   1-(5-Phosphoribosyl)-5-[(5-phosphoribosylamino)methylideneamino]imidazole-4-carboxamide <=> 5-[(5-phospho-1-deoxyribulos-1-ylamino)methylideneamino]-1-(5-phosphoribosyl)imidazole-4-carboxamide  (cytosol)

5. Imidazole-glycerol-3-phosphate synthase (IG3PS), EC 2.4.2.-
   L-glutamine + 5-[(5-phospho-1-deoxyribulos-1-ylamino)methylideneamino]-1-(5-phosphoribosyl)imidazole-4-carboxamide => 5-Amino-1-(5-Phospho-D-ribosyl)imidazole-4-carboxamide + D-erythro-1-(Imidazol-4-yl)glycerol 3-phosphate + L-glutamate + H+  (cytosol)

6. imidazoleglycerol-phosphate dehydratase (IGPDH), EC 4.2.1.19
   D-erythro-1-(Imidazol-4-yl)glycerol 3-phosphate => H2O + 3-(Imidazol-4-yl)-2-oxopropyl phosphate  (cytosol)

7. Histidinol-phosphate aminotransferase (EC 2.6.1.9) (HSTPTr)
   2-Oxoglutarate + L-Histidinol phosphate <=> L-glutamate + 3-(Imidazol-4-yl)-2-oxopropyl phosphate  (cytosol)

8. histidinol-phosphatase (HISTP), EC 3.1.3.15
   H2O + L-Histidinol phosphate => L-Histidinol + phosphate  (cytosol)
   Genes: 1231389.3.1090_11.peg

9. histidinol dehydrogenase (HISTD), EC 1.1.1.23
   H2O + L-Histidinol + 2 NAD+ => 3 H+ + L-histidine + 2 NADH  (cytosol)